# Alanine, aspartate and glutamate metabolism - Streptococcus pneumoniae INV104 (serotype 1)
KEGG pathway sni00250
Organism: Streptococcus pneumoniae INV104 (serotype 1) (Prokaryotes > Bacteria > Bacilli > Streptococcus)
Projected from a reference pathway through KEGG orthologs, so not all of it need apply to this organism.
Class: Metabolism > Amino acid metabolism

Reactions:
* L-Glutamate <=> Ammonia + 2-Oxoglutarate. L-Glutamate + NADP+ + H2O <=> 2-Oxoglutarate + Ammonia + NADPH + H+ (R00248, EC 1.4.1.4). Catalysed by glutamate dehydrogenase (NADP+): gdh (INV104_11240).
* L-Glutamate => L-Glutamine. ATP + L-Glutamate + Ammonia <=> ADP + Orthophosphate + L-Glutamine (R00253, EC 6.3.1.2). Catalysed by glutamine synthetase: glnA (INV104_04280).
* L-Glutamine => Ammonia + L-Glutamate. L-Glutamine + H2O <=> L-Glutamate + Ammonia (R00256, EC 6.3.5.5). Catalysed by carbamoyl-phosphate synthase large subunit: carB (INV104_10970); carbamoyl-phosphate synthase small subunit: carA (INV104_10980).
* L-Glutamine => Carbamoyl phosphate. 2 ATP + L-Glutamine + HCO3- + H2O <=> 2 ADP + Orthophosphate + L-Glutamate + Carbamoyl phosphate (R00575, EC 6.3.5.5). Catalysed by carbamoyl-phosphate synthase large subunit: carB; carbamoyl-phosphate synthase small subunit: carA.
* L-Glutamine => D-Glucosamine 6-phosphate. L-Glutamine + D-Fructose 6-phosphate <=> L-Glutamate + D-Glucosamine 6-phosphate (R00768, EC 2.6.1.16). Catalysed by glutamine---fructose-6-phosphate transaminase (isomerizing): glmS (INV104_02250).
* L-Glutamine => 5-Phosphoribosylamine. 5-Phosphoribosylamine + Diphosphate + L-Glutamate <=> L-Glutamine + 5-Phospho-alpha-D-ribose 1-diphosphate + H2O (R01072, EC 2.4.2.14). Catalysed by amidophosphoribosyltransferase: purF (INV104_00390).
* L-Alanine <=> Pyruvate. L-Alanine + 2-Oxoglutarate <=> Pyruvate + L-Glutamate (R00258, EC 2.6.1.2). Catalysed by alanine-synthesizing transaminase: INV104_17170.
* Pyruvate => L-Alanine. L-Alanine + NAD+ + H2O <=> Pyruvate + Ammonia + NADH + H+ (R00396, EC 1.4.1.1). Catalysed by alanine dehydrogenase: INV104_08140.
* L-Aspartate => L-Asparagine. ATP + L-Aspartate + Ammonia <=> AMP + Diphosphate + L-Asparagine (R00483, EC 6.3.1.1). Catalysed by aspartate--ammonia ligase: asnA (INV104_16940).
* L-Asparagine => L-Aspartate. L-Asparagine + H2O <=> L-Aspartate + Ammonia (R00485, EC 3.5.1.1). Catalysed by L-asparaginase: asnB (INV104_17210).
* L-Asparagine => 2-Oxosuccinamate. L-Asparagine + 2-Oxo acid <=> 2-Oxosuccinamate + L-Amino acid (R01346, EC 2.6.1.14). Catalysed by asparagine---oxo-acid transaminase: aspC (INV104_13160).
* L-Aspartate => N6-(1,2-Dicarboxyethyl)-AMP. GTP + IMP + L-Aspartate <=> GDP + Orthophosphate + N6-(1,2-Dicarboxyethyl)-AMP (R01135, EC 6.3.4.4). Catalysed by adenylosuccinate synthase: purA (INV104_00170).
* N6-(1,2-Dicarboxyethyl)-AMP => Fumarate. N6-(1,2-Dicarboxyethyl)-AMP <=> Fumarate + AMP (R01083, EC 4.3.2.2). Catalysed by adenylosuccinate lyase: purB (INV104_00470).
* L-Aspartate => N-Carbamoyl-L-aspartate. Carbamoyl phosphate + L-Aspartate <=> Orthophosphate + N-Carbamoyl-L-aspartate (R01397, EC 2.1.3.2). Catalysed by aspartate carbamoyltransferase catalytic subunit: pyrB (INV104_10990).
